Path2Models BMID000000141742: Xylene degradation
Organism: Escherichia coli O157:H7 (strain EC4115 / EHEC)
7 reactions and 12 genes.
The model assigns no subsystems; reactions are grouped by the KEGG pathway of their KEGG reaction, so a group may be only a fragment of its pathway. Arrows are two-way because the pipeline did not curate directions.

- H2O + 2-Hydroxy-2,4-pentadienoate <-> 4-hydroxy-2-oxopentanoate in the intracellular. R02601 (EC 4.2.1.-, 4.2.1.80), encoded by ECH74115_0425 or MetaCyc_GHOB_421_MONOMER.
- pyruvate + acetaldehyde <-> 4-hydroxy-2-oxopentanoate in the intracellular. 4-hydroxy-2-oxopentanoate pyruvate-lyase (acetaldehyde-forming) (EC 4.1.3.39), encoded by ECH74115_0427 or MetaCyc_GHOB_423_MONOMER.
- H(+) + NADH(2-) + acetyl-CoA(4-) <-> CoA + acetaldehyde + NAD(+) in the intracellular. acetaldehyde:NAD+ oxidoreductase (CoA-acetylating) (EC 1.2.1.10), encoded by ECH74115_0426 or ECH74115_1725 or ECH74115_3676 or MetaCyc_GHOB_4939_MONOMER or MetaCyc_GHOB_422_MONOMER.
- H(+) + NADH(2-) + dioxygen + p-cumate <-> cis-5,6-dihydroxy-4-isopropylcyclohexa-1,3-dienecarboxylate + NAD(+) in the intracellular. R05247 (EC 1.13.11.-, 1.14.12.-), encoded by ECH74115_3772 or ECH74115_3774.
- 2-Hydroxy-cis-hex-2,4-dienoate + H2O <-> 4-hydroxy-2-oxohexanoate in the intracellular. R05297 (EC 4.2.1.132, 4.2.1.80), encoded by ECH74115_0425 or MetaCyc_GHOB_421_MONOMER.
- pyruvate + propanal <-> 4-hydroxy-2-oxohexanoate in the intracellular. R05298 (EC 4.1.3.-, 4.1.3.39), encoded by ECH74115_0427 or MetaCyc_GHOB_423_MONOMER.
- 2-Hydroxy-5-methyl-cis,cis-muconate <-> 5-methyl-2-oxo-3-hexene-1,6-dioate in the intracellular. 2-Hydroxy-5-methyl-cis,cis-muconate 2-Oxo-5-methyl-cis-muconate isomerase (EC 5.3.2.-), encoded by ECH74115_2070.